Vancomycin resistance - Pseudomonas sp. ML2-2023-6
KEGG pathway psmz01502
Organism: Pseudomonas sp. ML2-2023-6 (Prokaryotes > Bacteria > other Gammaproteobacteria > Pseudomonas)
Projected from a reference pathway through KEGG orthologs, so not all of it need apply to this organism.
Only part of this genome's gene assignments is listed here.
Class: Human Diseases > Drug resistance: antimicrobial

## Genes
  mraY (V6L79_07330): phospho-N-acetylmuramoyl-pentapeptide-transferase [K01000; EC 2.7.8.13]
  alr (V6L79_03770): alanine racemase [K01775; EC 5.1.1.1]
  murF (V6L79_07325): UDP-N-acetylmuramoyl-tripeptide--D-alanyl-D-alanine ligase [K01929; EC 6.3.2.10]
  murG (V6L79_07345): UDP-N-acetylglucosamine--N-acetylmuramyl-(pentapeptide) pyrophosphoryl-undecaprenol N-acetylglucosamine transferase [K02563; EC 2.4.1.227]
